Purine metabolism in Ligilactobacillus salivarius UCC118
Subsystem of Lactobacillus salivarius UCC118 (Tjmoutinho/Lactobacillus), a genome-scale metabolic model of Ligilactobacillus salivarius UCC118. It holds 44 reactions and 34 genes.
The model file names no subsystems; reactions are grouped by the subsystem or pathway that their identifiers have in BiGG, VMH, KEGG or MetaCyc, so a group may be only a fragment of its pathway.

1. ATP phosphohydrolase (protein-secreting), EC 3.6.1.15, 3.6.1.3, 3.6.1.5
   H2O + ATP → ADP + Phosphate + H+  (cytosol)
   Genes: 362948_._14_._peg_._1455 or 362948_._14_._peg_._300

2. guanosine-3',5'-bis(diphosphate) 3'-diphosphohydrolase, EC 3.1.7.2
   H2O + Guanosine 3',5'-bis(diphosphate) → PPi + GDP  (cytosol)
   Genes: 362948_._14_._peg_._896

3. ATP:AMP phosphotransferase, EC 2.7.4.3
   ATP + AMP + H+ ⇌ 2 ADP  (cytosol)
   Genes: 362948_._14_._peg_._1497

4. 2'-Deoxyguanosine 5'-triphosphate:oxydized-thioredoxin 2'-oxidoreductase, EC 1.17.4.2
   GTP + trdrd → H2O + dGTP + trdox  (cytosol)
   Genes: 362948_._14_._peg_._1407

5. ATP:dGDP phosphotransferase, EC 2.7.4.6
   ATP + dGDP ⇌ ADP + dGTP  (cytosol)
   Genes: 362948_._14_._peg_._2058

6. ATP:deoxyguanosine 5'-phosphotransferase, EC 2.7.1.113
   ATP + Deoxyguanosine ⇌ ADP + H+ + dGMP  (cytosol)
   Genes: ((362948_._14_._peg_._1738 or 362948_._14_._peg_._592) and (362948_._14_._peg_._1738 or 362948_._14_._peg_._592)) or (362948_._14_._peg_._1738 or 362948_._14_._peg_._592)

7. ATP:(d)GMP phosphotransferase, EC 2.7.4.12, 2.7.4.8
   ATP + H+ + dGMP ⇌ ADP + dGDP  (cytosol)
   Genes: 362948_._14_._peg_._689 or 362948_._14_._peg_._689

8. Adenosine ribohydrolase, EC 3.2.2.1, 3.2.2.7, 3.2.2.8
   H2O + Adenosine ⇌ D-Ribose + Adenine  (cytosol)
   Genes: 362948_._14_._peg_._892

9. Xanthosine ribohydrolase, EC 3.2.2.1, 3.2.2.8
   H2O + Xanthosine ⇌ D-Ribose + XAN  (cytosol)
   Genes: 362948_._14_._peg_._892

10. Inosine ribohydrolase, EC 3.2.2.1, 3.2.2.2, 3.2.2.8
   H2O + Inosine ⇌ D-Ribose + HYXN  (cytosol)
   Genes: 362948_._14_._peg_._892

11. Guanosine ribohydrolase, EC 3.2.2.1, 3.2.2.8
   H2O + Guanosine ⇌ D-Ribose + Guanine  (cytosol)
   Genes: 362948_._14_._peg_._892

12. GMP:diphosphate 5-phospho-alpha-D-ribosyltransferase, EC 2.4.2.22, 2.4.2.7, 2.4.2.8
   PRPP + Guanine → PPi + H+ + GMP  (cytosol)
   Genes: 362948_._14_._peg_._1431

13. inosine-5'-phosphate:NADP+ oxidoreductase (aminating), EC 1.6.6.8, 1.7.1.7
   NADPH + 2 H+ + GMP → NADP + NH3 + IMP  (cytosol)
   Genes: 362948_._14_._peg_._1213

14. IMP:L-aspartate ligase (GDP-forming), EC 6.3.4.4
   GTP + L-Aspartate + IMP → Phosphate + GDP + 2 H+ + Adenylosuccinate  (cytosol)
   Genes: 362948_._14_._peg_._1821

15. N6-(1,2-dicarboxyethyl)AMP AMP-lyase (fumarate-forming), EC 4.3.2.2
   Adenylosuccinate ⇌ AMP + Fumarate  (cytosol)
   Genes: 362948_._14_._peg_._595 or 362948_._14_._peg_._595

16. 1-(5'-Phosphoribosyl)-5-amino-4-(N-succinocarboxamide)-imidazole AMP-lyase, EC 4.3.2.2
   SAICAR ⇌ H+ + Fumarate + AICAR  (cytosol)
   Genes: 362948_._14_._peg_._595 or 362948_._14_._peg_._595

17. 10-Formyltetrahydrofolate:5'-phosphoribosyl-5-amino-4-imidazolecarboxamide formyltransferase, EC 2.1.2.3
   10-Formyltetrahydrofolate + AICAR ⇌ Tetrahydrofolate + FAICAR  (cytosol)
   Genes: 362948_._14_._peg_._750 and 362948_._14_._peg_._750

18. 10-Formyltetrahydrofolate:5'-phosphoribosylglycinamide formyltransferase, EC 2.1.2.2
   10-Formyltetrahydrofolate + GAR ⇌ H+ + Tetrahydrofolate + N-Formyl-GAR  (cytosol)
   Genes: 362948_._14_._peg_._749 or 362948_._14_._peg_._749

19. 5'-Phosphoribosylformylglycinamide:L-glutamine amido-ligase (ADP-forming), EC 6.3.5.3
   H2O + ATP + L-Glutamine + N-Formyl-GAR → ADP + Phosphate + L-Glutamate + H+ + 5'-Phosphoribosylformylglycinamidine  (cytosol)
   Genes: 362948_._14_._peg_._744 and 362948_._14_._peg_._745 and 362948_._14_._peg_._746

20. 2-(Formamido)-N1-(5-phosphoribosyl)acetamidine cyclo-ligase (ADP-forming), EC 6.3.3.1
   ATP + 5'-Phosphoribosylformylglycinamidine ⇌ ADP + Phosphate + H+ + AIR  (cytosol)
   Genes: 362948_._14_._peg_._748 or 362948_._14_._peg_._748

21. IMP 1,2-hydrolase (decyclizing), EC 2.1.2.3, 3.5.4.10
   H2O + IMP ⇌ FAICAR  (cytosol)
   Genes: 362948_._14_._peg_._750 and 362948_._14_._peg_._750

22. IMP:NAD+ oxidoreductase, EC 1.1.1.205
   H2O + NAD + IMP ⇌ NADH + H+ + XMP  (cytosol)
   Genes: 362948_._14_._peg_._1535

23. Xanthosine-5'-phosphate:ammonia ligase (AMP-forming), EC 6.3.4.1, 6.3.5.2
   ATP + NH3 + XMP → PPi + AMP + 3 H+ + GMP  (cytosol)

24. ATP:GMP phosphotransferase, EC 2.7.4.8
   ATP + H+ + GMP ⇌ ADP + GDP  (cytosol)
   Genes: 362948_._14_._peg_._689 or 362948_._14_._peg_._689

25. IMP:diphosphate phospho-D-ribosyltransferase, EC 2.4.2.8
   PRPP + HYXN → PPi + H+ + IMP  (cytosol)
   Genes: 362948_._14_._peg_._1431

26. XMP:pyrophosphate phosphoribosyltransferase, EC 2.4.2.22, 2.4.2.8
   PRPP + XAN → PPi + H+ + XMP  (cytosol)
   Genes: 362948_._14_._peg_._1431 or 362948_._14_._peg_._1384

27. Adenine aminohydrolase, EC 3.5.4.2
   H2O + H+ + Adenine → NH3 + HYXN  (cytosol)
   Genes: 362948_._14_._peg_._1004

28. AMP:diphosphate phospho-D-ribosyltransferase, EC 2.4.2.7, 2.4.2.8
   PRPP + Adenine → PPi + AMP + H+  (cytosol)
   Genes: 362948_._14_._peg_._1162

29. 5-phosphoribosylamine:diphosphate phospho-alpha-D-ribosyltransferase (glutamate-amidating), EC 2.4.2.14
   H2O + L-Glutamine + PRPP → PPi + L-Glutamate + H+ + 5-Phosphoribosylamine  (cytosol)
   Genes: 362948_._14_._peg_._747

30. 5-Phospho-D-ribosylamine:glycine ligase (ADP-forming), EC 6.3.4.13
   ATP + Glycine + 5-Phosphoribosylamine → ADP + Phosphate + H+ + GAR  (cytosol)
   Genes: 362948_._14_._peg_._751

31. ATP:GDP phosphotransferase, EC 2.7.4.6
   ATP + GDP ⇌ ADP + GTP  (cytosol)
   Genes: 362948_._14_._peg_._2058

32. 1-(5-Phosphoribosyl)-5-amino-4-carboxyimidazole:L-aspartate ligase (ADP-forming), EC 6.3.2.6
   ATP + L-Aspartate + 5'-Phosphoribosyl-4-carboxy-5-aminoimidazole → ADP + Phosphate + H+ + SAICAR  (cytosol)
   Genes: 362948_._14_._peg_._743 or 362948_._14_._peg_._748

33. ATP:IDP phosphotransferase, EC 2.7.4.6
   ATP + IDP ⇌ ADP + ITP  (cytosol)
   Genes: 362948_._14_._peg_._2058

34. ADPribose ribophosphohydrolase, EC 3.6.1.-, 3.6.1.13, 3.6.1.21
   H2O + ADPribose → AMP + 2 H+ + ribose-5-phosphate  (cytosol)
   Genes: 362948_._14_._peg_._932

35. ATP:deoxyadenosine 5'-phosphotransferase, EC 2.7.1.76
   ATP + Deoxyadenosine ⇌ ADP + H+ + dAMP  (cytosol)
   Genes: (362948_._14_._peg_._1738 or 362948_._14_._peg_._592) and (362948_._14_._peg_._1738 or 362948_._14_._peg_._592)

36. ATP:dAMP phosphotransferase, EC 2.7.4.11, 2.7.4.3
   ATP + H+ + dAMP ⇌ ADP + dADP  (cytosol)
   Genes: 362948_._14_._peg_._1497

37. ATP:dADP phosphotransferase, EC 2.7.4.6
   ATP + dADP ⇌ ADP + dATP  (cytosol)
   Genes: 362948_._14_._peg_._2058

38. 2'-Deoxyadenosine 5'-diphosphate:oxidized-thioredoxin 2'-oxidoreductase, EC 1.17.4.1
   ADP + trdrd → H2O + dADP + trdox  (cytosol)
   Genes: 362948_._14_._peg_._1306 and 362948_._14_._peg_._1307 and 362948_._14_._peg_._1308

39. ATP:GTP 3'-diphosphotransferase, EC 2.7.6.5
   ATP + GTP ⇌ AMP + 2 H+ + Guanosine 5'-triphosphate,3'-diphosphate  (cytosol)
   Genes: 362948_._14_._peg_._896 or 362948_._14_._peg_._1380

40. ATP:adenosine 5'-phosphotransferase, EC 2.7.1.20, 2.7.1.74
   ATP + Adenosine ⇌ ADP + AMP + H+  (cytosol)
   Genes: 362948_._14_._peg_._566

41. 2'-Deoxyguanosine 5'-diphosphate:oxidized-thioredoxin 2'-oxidoreductase, EC 1.17.4.1
   GDP + trdrd → H2O + dGDP + trdox  (cytosol)
   Genes: 362948_._14_._peg_._1306 and 362948_._14_._peg_._1307 and 362948_._14_._peg_._1308

42. 5-Hydroxyisourate amidohydrolase, EC 3.5.2.17
   H2O + 5-Hydroxyisourate → H+ + 5-Hydroxy-2-oxo-4-ureido-2,5-dihydro-1H-imidazole-5-carboxylate  (cytosol)
   Genes: 362948_._14_._peg_._268

43. rxn04457
   5-Hydroxy-2-oxo-4-ureido-2,5-dihydro-1H-imidazole-5-carboxylate → CO2 + (R)-Allantoin  (cytosol)

44. 2'-Deoxyadenosine 5'-triphosphate:oxydized-thioredoxin 2'-oxidoreductase, EC 1.17.4.2
   ATP + trdrd → H2O + dATP + trdox  (cytosol)
   Genes: 362948_._14_._peg_._1407